One subsystem of Generated by homology with MetaCyc database (JunGeng/Microbiota-D3), a genome-scale metabolic model of an organism or community that the file does not name: 5 reactions and 5 genes.

reaction | equation | compartment | EC | gene rule | PMID
acetyl-CoA C-acetyltransferase;acetoacetyl-CoA thiolase;acetyl-CoA acetyltransferase;acetoacetyl-CoA beta-ketothiolase | 2 acetyl-CoA <=> acetoacetyl-CoA + CoA | system | 2.3.1.9 | WP_012741635.1 | -
(S)-3-hydroxybutyryl-CoA dehydrogenase;hydroxybutyryl-coA dehydrogenase;(S)-3-hydroxybutanoyl-CoA dehydrogeanse | NAD+ + (S)-3-hydroxybutanoyl-CoA <=> acetoacetyl-CoA + NADH + H+ | system | 1.1.1.35 | WP_012741636.1 | -
acetyl-CoA carboxyltransferase;acetyl-CoA carboxylase;acetyl-CoA carboxytransferase;acetyl/propionyl-coa carboxylase alpha chain;Biotin carboxylase;acetyl CoA carboxytransferase | acetyl-CoA + a [BCCP dimer]-N6-carboxybiotinyl-L-lysine => malonyl-CoA + a [BCCP dimer]-N6-biotinyl-L-lysine | system | 2.1.3.15 | WP_012743895.1 | -
crotonyl-CoA hydratase;(S)-3-hydroxybutanoyl-CoA hydratase;crotonase;(S)-3-hydroxybutanoyl-CoA hydro-lyase (crotonoyl-CoA-forming);3-hydroxybutyryl-CoA dehydratase | (S)-3-hydroxybutanoyl-CoA <=> crotonyl-CoA + H2O | system | 4.2.1.150 | WP_012741880.1 | -
propionyl-CoA carboxylase;propionyl CoA carboxylase | ATP + hydrogencarbonate + propanoyl-CoA <=> ADP + (S)-methylmalonyl-CoA + H+ + phosphate | system | 6.4.1.3 | WP_012742468.1 | -

Subsystem: 3-hydroxypropanoate/4-hydroxybutanate cycle